Biosynthesis of nucleotide sugars - Turicimonas muris YL45
KEGG pathway tmuy01250
Organism: Turicimonas muris YL45 (Prokaryotes > Bacteria > Betaproteobacteria > Burkholderiales)
Derived from the reference map by orthology, which does not show that the pathway is active here.
Only part of this genome's gene assignments is listed here.
Class: Pathway map

UDP-GlcNAc biosynthesis, prokaryotes, Fru-6P => UDP-GlcNAc (module M00909, complete in this genome):
1. D-Fructose 6-phosphate => D-Glucosamine 6-phosphate. Reaction R00768.
2. D-Glucosamine 6-phosphate => alpha-D-Glucosamine 1-phosphate. Reaction R02060.
3. alpha-D-Glucosamine 1-phosphate => N-Acetyl-alpha-D-glucosamine 1-phosphate. Acetyl-CoA + alpha-D-Glucosamine 1-phosphate <=> CoA + N-Acetyl-alpha-D-glucosamine 1-phosphate (R05332, EC 2.3.1.157). Catalysed by bifunctional UDP-N-acetylglucosamine pyrophosphorylase / glucosamine-1-phosphate N-acetyltransferase: glmU (I5Q81_06735).
4. N-Acetyl-alpha-D-glucosamine 1-phosphate => UDP-N-acetyl-alpha-D-glucosamine. UTP + N-Acetyl-alpha-D-glucosamine 1-phosphate <=> Diphosphate + UDP-N-acetyl-alpha-D-glucosamine (R00416, EC 2.7.7.23). Catalysed by bifunctional UDP-N-acetylglucosamine pyrophosphorylase / glucosamine-1-phosphate N-acetyltransferase: glmU.

Further reactions:
UDP-glucose <=> UDP-alpha-D-galactose (R00291, EC 5.1.3.2). Catalysed by UDP-glucose 4-epimerase: galE (I5Q81_09905).

Modules complete in this genome:
UDP-GlcNAc biosynthesis, prokaryotes, Fru-6P => UDP-GlcNAc (M00909)
UDP-MurNAc biosynthesis, Fru-6P => UDP-MurNAc (M00995)
UDP-Galf biosynthesis, UDP-Glc => UDP-Galf (M01004)
